A KEGG organism pathway
Organism: Paraburkholderia sp. DD10 (Prokaryotes > Bacteria > Betaproteobacteria > Paraburkholderia)
The steps and any description are KEGG's general ones. This genome's genes are matched to them by orthology.
Only part of this genome's gene assignments is listed here.

Genes:
* polA (ACOCG7_14575): DNA polymerase I [K02335; EC 2.7.7.7]
* mutY (ACOCG7_32490): A/G-specific adenine glycosylase [K03575; EC 3.2.2.31]
* recJ (ACOCG7_18325): single-stranded-DNA-specific exonuclease [K07462; EC 3.1.-.-]
* mutM (ACOCG7_32485): formamidopyrimidine-DNA glycosylase [K10563; EC 3.2.2.23, 4.2.99.18]
* nth (ACOCG7_16825): endonuclease III [K10773; EC 3.2.2.-, 4.2.99.18]

The pathway described above: Base excision repair - Paraburkholderia sp. DD10
KEGG pathway padd03410
Class: Genetic Information Processing > Replication and repair
